Cardiolipin Biosynthesis CL(22:6(4Z,7Z,10Z,13Z,16Z,19Z)/18:2(9Z,12Z)/18:2(9Z,12Z)/16:1(9Z)) (SMP0072621, PW073637)

Organism: Mus musculus
Category: Metabolic

Description
Cardiolipin (CL) is an important component of the inner mitochondrial membrane where it constitutes about 20% of the total lipid composition. It is essential for the optimal function of numerous enzymes that are involved in mitochondrial energy metabolism (Wikipedia). Cardiolipin biosynthesis occurs mainly in the mitochondria, but there also exists an alternative synthesis route for CDP-diacylglycerol that takes place in the endoplasmic reticulum. This second route may supplement this pathway. All membrane-localized enzymes are coloured dark green in the image. First, dihydroxyacetone phosphate (or glycerone phosphate) from glycolysis is used by the cytosolic enzyme glycerol-3-phosphate dehydrogenase [NAD(+)] to synthesize sn-glycerol 3-phosphate. Second, the mitochondrial outer membrane enzyme glycerol-3-phosphate acyltransferase esterifies an acyl-group to the sn-1 position of sn-glycerol 3-phosphate to form 1-acyl-sn-glycerol 3-phosphate (lysophosphatidic acid or LPA). Third, the enzyme 1-acyl-sn-glycerol-3-phosphate acyltransferase converts LPA into phosphatidic acid (PA or 1,2-diacyl-sn-glycerol 3-phosphate) by esterifying an acyl-group to the sn-2 position of the glycerol backbone. PA is then transferred to the inner mitochondrial membrane to continue cardiolipin synthesis. Fourth, magnesium-dependent phosphatidate cytidylyltransferase catalyzes the conversion of PA into CDP-diacylglycerol. Fifth, CDP-diacylglycerol--glycerol-3-phosphate 3-phosphatidyltransferase synthesizes phosphatidylglycerophosphate (PGP). Sixth, phosphatidylglycerophosphatase and protein-tyrosine phosphatase dephosphorylates PGP to form phosphatidylglycerol (PG). Last, cardiolipin synthase catalyzes the synthesis of cardiolipin by transferring a phosphatidyl group from a second CDP-diacylglycerol to PG. It requires a divalent metal cation cofactor.

Proteins
Glycerol-3-phosphate acyltransferase 1, mitochondrial (Gpam, Q61586); Phosphatidylglycerophosphatase and protein-tyrosine phosphatase 1 (Ptpmt1, Q66GT5); CDP-diacylglycerol--glycerol-3-phosphate 3-phosphatidyltransferase, mitochondrial (Pgs1, Q8BHF7); Phosphatidate cytidylyltransferase 2 (Cds2, Q99L43); 1-acyl-sn-glycerol-3-phosphate acyltransferase epsilon (Agpat5, Q9D1E8); Cardiolipin synthase (CMP-forming) (Crls1, Q80ZM8); Glycerol-3-phosphate dehydrogenase [NAD(+)], cytoplasmic (Gpd1, P13707)

Metabolites
CDP-DG(18:2(9Z,12Z)/16:1(9Z)); CDP-DG(22:6(4Z,7Z,10Z,13Z,16Z,19Z)/18:2(9Z,12Z)); CL(22:6(4Z,7Z,10Z,13Z,16Z,19Z)/18:2(9Z,12Z)/18:2(9Z,12Z)/16:1(9Z)); Coenzyme A; Cytidine monophosphate; Cytidine triphosphate; Dihydroxyacetone phosphate; Docosahexaenoyl-CoA; Glycerol 3-phosphate; Hydrogen Ion; LPA(22:6(4Z,7Z,10Z,13Z,16Z,19Z)/0:0); Linoleoyl-CoA; NAD; NADH; PA(22:6(4Z,7Z,10Z,13Z,16Z,19Z)/18:2(9Z,12Z)); PG(22:6(4Z,7Z,10Z,13Z,16Z,19Z)/18:2(9Z,12Z)); PGP(22:6(4Z,7Z,10Z,13Z,16Z,19Z)/18:2(9Z,12Z)); Phosphate; Pyrophosphate; Water

Reactions and transport
1. NADH + Dihydroxyacetone phosphate + Hydrogen Ion => NAD + Glycerol 3-phosphate; catalyst: Glycerol-3-phosphate dehydrogenase [NAD(+)], cytoplasmic (Gpd1)
2. Docosahexaenoyl-CoA + Glycerol 3-phosphate => Coenzyme A + LPA(22:6(4Z,7Z,10Z,13Z,16Z,19Z)/0:0); catalyst: Glycerol-3-phosphate acyltransferase 1, mitochondrial (Gpam)
3. Linoleoyl-CoA + LPA(22:6(4Z,7Z,10Z,13Z,16Z,19Z)/0:0) => Coenzyme A + PA(22:6(4Z,7Z,10Z,13Z,16Z,19Z)/18:2(9Z,12Z)); catalyst: 1-acyl-sn-glycerol-3-phosphate acyltransferase epsilon (Agpat5)
4. Transport: PA(22:6(4Z,7Z,10Z,13Z,16Z,19Z)/18:2(9Z,12Z)) [Mitochondrial Outer Membrane] => PA(22:6(4Z,7Z,10Z,13Z,16Z,19Z)/18:2(9Z,12Z)) [Mitochondrial Inner Membrane]
5. Cytidine triphosphate + PA(22:6(4Z,7Z,10Z,13Z,16Z,19Z)/18:2(9Z,12Z)) => CDP-DG(22:6(4Z,7Z,10Z,13Z,16Z,19Z)/18:2(9Z,12Z)) + Pyrophosphate; catalyst: Phosphatidate cytidylyltransferase 2 (Cds2); EC 2.7.7.41
6. CDP-DG(22:6(4Z,7Z,10Z,13Z,16Z,19Z)/18:2(9Z,12Z)) + Glycerol 3-phosphate => Cytidine monophosphate + PGP(22:6(4Z,7Z,10Z,13Z,16Z,19Z)/18:2(9Z,12Z)); catalyst: CDP-diacylglycerol--glycerol-3-phosphate 3-phosphatidyltransferase, mitochondrial (Pgs1); EC 2.7.8.5
7. Water + PGP(22:6(4Z,7Z,10Z,13Z,16Z,19Z)/18:2(9Z,12Z)) => Phosphate + PG(22:6(4Z,7Z,10Z,13Z,16Z,19Z)/18:2(9Z,12Z)); catalyst: Phosphatidylglycerophosphatase and protein-tyrosine phosphatase 1 (Ptpmt1)
8. CDP-DG(18:2(9Z,12Z)/16:1(9Z)) + PG(22:6(4Z,7Z,10Z,13Z,16Z,19Z)/18:2(9Z,12Z)) => Cytidine monophosphate + CL(22:6(4Z,7Z,10Z,13Z,16Z,19Z)/18:2(9Z,12Z)/18:2(9Z,12Z)/16:1(9Z)); catalyst: Cardiolipin synthase (CMP-forming) (Crls1)

Linked pathways
Glycolysis via Dihydroxyacetone phosphate